One subsystem of Path2Models BMID000000142092, a genome-scale metabolic model of Haloquadratum walsbyi (strain DSM 16854 / JCM 12705 / C23): 27 reactions and 32 genes.
The model assigns no subsystems; reactions are grouped by the KEGG pathway of their KEGG reaction, so a group may be only a fragment of its pathway. Arrows are two-way because the pipeline did not curate directions.

reaction | equation | compartment | EC | gene rule | PMID
D-fructose-1,6-bisphosphate D-glyceraldehyde-3-phosphate-lyase (glycerone-phosphate-forming) | D-fructofuranose 1,6-bisphosphate(4-) ⇌ D-glyceraldehyde 3-phosphate + glycerone phosphate | intracellular | 4.1.2.13 | HQRW_RS00910 [Hqrw_1193] or fba [Hqrw_3061] | -
ATP:glycerone phosphotransferase | H(+) + ADP + glycerone phosphate ⇌ ATP + glycerone | intracellular | 2.7.1.29 | dhaK [Hqrw_3003] or dhaL [Hqrw_3004] | -
D-Fructose-1,6-bisphosphate 1-phosphohydrolase | H2O + D-fructofuranose 1,6-bisphosphate(4-) ⇌ beta-D-fructofuranose 6-phosphate(2-) + phosphate | intracellular | 3.1.3.11 | HQRW_RS04745 [Hqrw_2021] | -
ATP:D-fructose-6-phosphate 1-phosphotransferase | H(+) + D-fructofuranose 1,6-bisphosphate(4-) + ADP ⇌ ATP + beta-D-fructofuranose 6-phosphate(2-) | intracellular | 2.7.1.11 | HQRW_RS04745 [Hqrw_2021] | -
Acetate:CoA ligase (AMP-forming) | diphosphate(3-) + AMP + acetyl-CoA(4-) ⇌ CoA + acetate + ATP | intracellular | 6.2.1.1 | acs [Hqrw_1639] | -
O-phospho-L-serine phosphohydrolase | H2O + O-phospho-L-serine ⇌ L-serine + phosphate | intracellular | 3.1.3.2, 3.1.3.26, 3.1.3.3, 3.1.3.8 | serB [Hqrw_1049] | -
5,10-Methylenetetrahydrofolate:glycine hydroxymethyltransferase | (6R)-5,10-methylenetetrahydrofolate + H2O + glycine ⇌ L-serine + (6S)-5,6,7,8-tetrahydrofolate | intracellular | 2.1.2.1 | glyA [Hqrw_3163] or HQRW_RS04635 [Hqrw_1997] or ygfZ [Hqrw_3646] | -
5,10-methylenetetrahydromethanopterin:glycine hydroxymethyltransferase | H2O + glycine + 5,10-methylenetetrahydromethanopterin(3-) ⇌ L-serine + 5,6,7,8-tetrahydromethanopterin(3-) | intracellular | 2.1.2.-, 2.1.2.1 | glyA [Hqrw_3163] | -
carbon monoxide dehydrogenase/acetyl-CoA synthase (CODH/ACS) | H(+) + acetyl-CoA(4-) + 5,6,7,8-tetrahydromethanopterin(3-) ⇌ CoA + 5-methyl-5,6,7,8-tetrahydromethanopterin + carbon monoxide(1+) | intracellular | 1.2.7.4, 1.2.99.2, 2.1.1.245, 2.3.1.-, 2.3.1.169 | HQRW_RS05125 [Hqrw_2105] or HQRW_RS05130 [Hqrw_2106] or HQRW_RS05585 [Hqrw_2218] or HQRW_RS05595 [Hqrw_2220] | -
carbon-monoxide,water:ferredoxin oxidoreductase | CO(2) + reduced ferredoxin ⇌ oxidized ferredoxin + H2O + carbon monoxide(1+) | intracellular | 1.2.7.4 | HQRW_RS05125 [Hqrw_2105] or HQRW_RS05130 [Hqrw_2106] or HQRW_RS05585 [Hqrw_2218] or HQRW_RS05595 [Hqrw_2220] | -
pyruvate:ferredoxin 2-oxidoreductase (CoA-acetylating) | H(+) + CO(2) + reduced ferredoxin + acetyl-CoA(4-) ⇌ CoA + oxidized ferredoxin + pyruvate | intracellular | 1.2.7.-, 1.2.7.1 | HQRW_RS00545 [Hqrw_1115] | -
ATP:pyruvate,water phosphotransferase | H2O + pyruvate + ATP ⇌ 2 H(+) + AMP + phosphoenolpyruvate + phosphate | intracellular | 2.7.9.2 | ppsA [Hqrw_1676] or pyk [Hqrw_1679] | -
2-phospho-D-glycerate hydro-lyase (phosphoenolpyruvate-forming) | H2O + phosphoenolpyruvate ⇌ 2-phospho-D-glycerate | intracellular | 4.2.1.11 | eno [Hqrw_3348] | -
2-Phospho-D-glycerate 2,3-phosphomutase | 3-phospho-D-glycerate ⇌ 2-phospho-D-glycerate | intracellular | 5.4.2.1, 5.4.2.4 | gpmI [Hqrw_3153] | -
phosphate:oxaloacetate carboxy-lyase (adding phosphate;phosphoenolpyruvate-forming) | H(+) + oxaloacetate + phosphate ⇌ CO(2) + H2O + phosphoenolpyruvate | intracellular | 4.1.1.31 | ppc [Hqrw_3759] | -
Formate:NAD+ oxidoreductase | formate + NAD(+) ⇌ NADH(2-) + CO(2) | intracellular | 1.2.1.2 | HQRW_RS00760 [Hqrw_1162] or fdhF [Hqrw_1163] or HQRW_RS00775 [Hqrw_1165] | -
formate:NADP+ oxidoreductase | formate + NADP(+) ⇌ CO(2) + NADPH | intracellular | 1.2.1.2, 1.2.1.43 | HQRW_RS00760 [Hqrw_1162] or fdhF [Hqrw_1163] or HQRW_RS00775 [Hqrw_1165] | -
(S)-malate:NAD+ oxidoreductase | H(+) + NADH(2-) + oxaloacetate ⇌ NAD(+) + (S)-malate | intracellular | 1.1.1.299, 1.1.1.37, 1.1.1.38 | mdh [Hqrw_3988] | -
3-Phospho-D-glycerate:NAD+ 2-oxidoreductase | H(+) + NADH(2-) + 3-phospho-hydroxypyruvate ⇌ 3-phospho-D-glycerate + NAD(+) | intracellular | 1.1.1.95 | serA [Hqrw_1048] or HQRW_RS05665 [Hqrw_2236] | -
D-Glycerate:NAD+ 2-oxidoreductase | H(+) + NADH(2-) + 3-hydroxypyruvate ⇌ D-glycerate + NAD(+) | intracellular | 1.1.1.26, 1.1.1.29, 1.1.1.79, 1.1.1.81 | HQRW_RS03675 [Hqrw_1783] | -
Formaldehyde:NAD+ oxidoreductase | H2O + formaldehyde + NAD(+) ⇌ 2 H(+) + NADH(2-) + formate | intracellular | 1.2.1.22, 1.2.1.24, 1.2.1.3, 1.2.1.32, 1.2.1.46, 1.5.1.12 | HQRW_RS12215 [Hqrw_3730] | -
L-Serine:glyoxylate aminotransferase | L-serine + glyoxylate ⇌ glycine + 3-hydroxypyruvate | intracellular | 2.6.1.45 | glyA [Hqrw_3163] | -
5,10-Methenyltetrahydromethanopterin 10-hydrolase (decyclizing) | H2O + 5,10-(methanylylidene)tetrahydromethanopterin(2-) ⇌ H(+) + N(5)-formyl-5,6,7,8-tetrahydromethanopterin(3-) | intracellular | 3.5.4.27 | mch [Hqrw_3170] | -
(2S)-lactyl-2-diphospho-5'-guanosine:7,8-didemethyl-8-hydroxy-5-deazariboflavin lactylphosphotransferase | H(+) + GMP(3-) + F420-0(2-) ⇌ 7,8-didemethyl-8-hydroxy-5-deazariboflavin + L-lactyl-2-diphospho-5'-guanosine | intracellular | 2.7.8.28 | cofD [Hqrw_3528] | -
4-hydroxyphenylpyruvate:5-amino-6-(D-ribitylamino)uracil 4-hydroxybenzyltransferase | 3 H(+) + NH4(+) + 7,8-didemethyl-8-hydroxy-5-deazariboflavin + oxalate(2-) + 2 5'-deoxyadenosine + 2 L-methionine zwitterion ⇌ H(+) + 3-(4-hydroxyphenyl)pyruvate + 2 S-adenosyl-L-methionine + H2O + 5-amino-6-(D-ribitylamino)uracil | intracellular | 2.5.1.77 | cofG [Hqrw_3666] | -
L-glutamate:coenzyme F420-0 ligase (GDP-forming) | H(+) + F420-0(2-) + GTP + L-glutamate ⇌ H(+) + coenzyme F420-1(3-) + GDP(2-) + phosphate | intracellular | 6.3.2.31 | HQRW_RS12040 [Hqrw_3696] | -
L-glutamate:coenzyme F420-1 ligase (GDP-forming) | H(+) + coenzyme F420-1(3-) + GTP + L-glutamate ⇌ H(+) + GDP(2-) + coenzyme gamma-F420-2(4-) + phosphate | intracellular | 6.3.2.34 | HQRW_RS12040 [Hqrw_3696] | -

Subsystem: Methane metabolism